Pentose phosphate pathway in an organism or community that the file does not name
Subsystem of iCBI665 (maranasgroup/iCTH669), a genome-scale metabolic model of an organism or community that the file does not name. It holds 5 reactions and 7 genes.
The model file names no subsystems; reactions are grouped by the subsystem or pathway that their identifiers have in BiGG, VMH, KEGG or MetaCyc, so a group may be only a fragment of its pathway.

- Glyceraldehyde3 phosphate + Sedoheptulose7 phosphate ⇌ ribose 5 phosphate + D Xylulose5 phosphate in the cytosol_0. Transketolase (EC 2.2.1.1), encoded by CLO1313_RS00385_CDS_1 or CLO1313_RS00390_CDS_1 or CLO1313_RS01525_CDS_1 or CLO1313_RS01530_CDS_1. KEGG R01641; MetaNetX MNXR56324.
- ribose 5 phosphate ⇌ D Ribulose5 phosphate in the cytosol_0. Ribose-5-phosphate isomerase (EC 5.3.1.6), encoded by CLO1313_RS00950_CDS_1. KEGG R01056; MetaNetX MNXR55894.
- D Ribulose5 phosphate ⇌ D Xylulose5 phosphate in the cytosol_0. Ribulose 5-phosphate 3-epimerase (EC 5.1.3.1), encoded by CLO1313_RS08390_CDS_1. Rhea 13677, 13678, 13679, 13680; KEGG R01529; MetaNetX MNXR4653.
- D fructose 6 phosphate + Glyceraldehyde3 phosphate ⇌ D Erythrose4 phosphate + D Xylulose5 phosphate in the cytosol_0. Transketolase (EC 2.2.1.1), encoded by CLO1313_RS00385_CDS_1 or CLO1313_RS00390_CDS_1 or CLO1313_RS01525_CDS_1 or CLO1313_RS01530_CDS_1. Rhea 27626, 27627, 27628, 27629; KEGG R01067, R01830; MetaNetX MNXR35646.
- Sedoheptulose 1 7 bisphosphate ⇌ Glycerone phosphate + D Erythrose4 phosphate in the cytosol_0. Sedoheptulose 1,7-bisphosphate D-glyceraldehyde-3-phosphate-lyase (EC 4.1.2.13), encoded by CLO1313_RS09480_CDS_1. Rhea 30167, 30168, 30169, 30170; KEGG R01829; MetaNetX MNXR2186.